filtered-Reactions.tbl (DriesClose/Validation-PaRMMoSaHN): CDP-diacylglycerol biosynthesis I
Organism: an organism or community that the file does not name
17 reactions and 2 genes.

- H+ + NADH + Glycerone-phosphate => NAD + Glycerol-3-phosphate in the cytosol. sn-Glycerol-3-phosphate:NAD+ 2-oxidoreductase (EC 1.1.1.8), encoded by MAHDIM_07610. KEGG R00842; MetaNetX MNXR99876.
- H+ + NADPH + Glycerone-phosphate => NADP + Glycerol-3-phosphate in the cytosol. sn-Glycerol-3-phosphate:NADP+ 2-oxidoreductase (EC 1.1.1.94), encoded by MAHDIM_07610. KEGG R00844; MetaNetX MNXR99877.
- CTP + 1,2-diacyl-sn-glycerol 3-phosphate <=> PPi + H+ + CDP-diacylglycerol in the cytosol. CTP:phosphatidate cytidyltransferase (EC 2.7.7.41), encoded by MAHDIM_12135. KEGG R01799; MetaNetX MNXR107177.
- CTP + 1,2-didodecanoyl-sn-glycerol 3-phosphate => PPi + H+ + CDP-1,2-didodecanoylglycerol in the cytosol. CDP-diacylglycerol synthetase (n-C12:0) (EC 2.7.7.41), encoded by MAHDIM_12135.
- CTP + 1,2-ditetradecanoyl-sn-glycerol 3-phosphate => PPi + H+ + CDP-1,2-ditetradecanoylglycerol in the cytosol. CDP-diacylglycerol synthetase (n-C14:0) (EC 2.7.7.41), encoded by MAHDIM_12135.
- CTP + 1,2-ditetradec-7-enoyl-sn-glycerol 3-phosphate => PPi + H+ + CDP-1,2-ditetradec-7-enoylglycerol in the cytosol. CDP-diacylglycerol synthetase (n-C14:1) (EC 2.7.7.41), encoded by MAHDIM_12135.
- CTP + 1,2-dihexadecanoyl-sn-glycerol 3-phosphate => PPi + H+ + CDP-1,2-dihexadecanoylglycerol in the cytosol. CDP-diacylglycerol synthetase (n-C16:0) (EC 2.7.7.41), encoded by MAHDIM_12135.
- CTP + 1,2-dihexadec-9-enoyl-sn-glycerol 3-phosphate => PPi + H+ + CDP-1,2-dihexadec-9-enoylglycerol in the cytosol. CDP-diacylglycerol synthetase (n-C16:1) (EC 2.7.7.41), encoded by MAHDIM_12135.
- CTP + 1,2-dioctadecanoyl-sn-glycerol 3-phosphate => PPi + H+ + CDP-1,2-dioctadecanoylglycerol in the cytosol. CDP-diacylglycerol synthetase (n-C18:0) (EC 2.7.7.41), encoded by MAHDIM_12135.
- CTP + 1,2-dioctadec-11-enoyl-sn-glycerol 3-phosphate => PPi + H+ + CDP-1,2-dioctadec-11-enoylglycerol in the cytosol. CDP-diacylglycerol synthetase (n-C18:1) (EC 2.7.7.41), encoded by MAHDIM_12135.
- CTP + 1,2-diisoheptadecanoyl-sn-glycerol 3-phosphate <=> PPi + H+ + CDP-1,2-diisoheptadecanoylglycerol in the cytosol. isoheptadecanoyl-phosphatidate cytidylyltransferase (EC 2.7.7.41), encoded by MAHDIM_12135.
- CTP + 1,2-dianteisoheptadecanoyl-sn-glycerol 3-phosphate <=> PPi + H+ + CDP-1,2-dianteisoheptadecanoylglycerol in the cytosol. anteisoheptadecanoyl-phosphatidate cytidylyltransferase (EC 2.7.7.41), encoded by MAHDIM_12135.
- CTP + 1,2-diisotetradecanoyl-sn-glycerol 3-phosphate <=> PPi + H+ + CDP-1,2-diisotetradecanoylglycerol in the cytosol. isotetradecanoyl-phosphatidate cytidylyltransferase (EC 2.7.7.41), encoded by MAHDIM_12135.
- CTP + 1,2-diisopentadecanoyl-sn-glycerol 3-phosphate <=> PPi + H+ + CDP-1,2-diisopentadecanoylglycerol in the cytosol. isopentadecanoyl-phosphatidate cytidylyltransferase (EC 2.7.7.41), encoded by MAHDIM_12135.
- CTP + 1,2-dianteisopentadecanoyl-sn-glycerol 3-phosphate <=> PPi + H+ + CDP-1,2-dianteisopentadecanoylglycerol in the cytosol. anteisopentadecanoyl-phosphatidate cytidylyltransferase (EC 2.7.7.41), encoded by MAHDIM_12135.
- CTP + 1,2-diisohexadecanoyl-sn-glycerol 3-phosphate <=> PPi + H+ + CDP-1,2-diisohexadecanoylglycerol in the cytosol. isohexadecanoyl-phosphatidate cytidylyltransferase (EC 2.7.7.41), encoded by MAHDIM_12135.
- CTP + 2-O-(3’-hydroxy)geranyl-3-O-geranyl-sn-glycerol => PPi + CDP-2-O-(3’-hydroxy)geranyl-3-O-geranyl-sn-glycerol in the cytosol. CDP-2-O-(3'-hydroxy)geranyl-3-O-geranyl-sn-glycerol synthase (EC 2.7.7.41), encoded by MAHDIM_12135.